One subsystem of CFT073 (PaulineGHG/aucomana), a genome-scale metabolic model of an organism or community that the file does not name: 7 reactions and 6 genes.

1. 3,4-dihydroxy-2-butanone 4-phosphate synthase
   D-ribulose 5-phosphate -> H+ + formate + 1-deoxy-L-glycero-tetrulose 4-phosphate  (cytosol)
   Genes: c3795

2. 6,7-dimethyl-8-ribityllumazine synthase
   5-amino-6-(D-ribitylamino)uracil + 1-deoxy-L-glycero-tetrulose 4-phosphate -> H+ + 6,7-dimethyl-8-(1-D-ribityl)lumazine + phosphate + 2 H2O  (cytosol)
   Genes: c0525

3. Riboflavin synthase alpha chain
   H+ + 2 6,7-dimethyl-8-(1-D-ribityl)lumazine -> 5-amino-6-(D-ribitylamino)uracil + riboflavin  (cytosol)
   Genes: (c0525) or (c2056)

4. ATP:riboflavin 5'-phosphotransferase
   riboflavin + ATP -> FMN + ADP + H+  (cytosol)
   Genes: c0029

5. ATP:FMN adenylyltransferase
   FMN + H+ + ATP <-> FAD + diphosphate  (cytosol)
   Genes: c0029

6. GTP cyclohydrolase II
   3 H2O + GTP -> 2 H+ + diphosphate + 2,5-diamino-6-(5-phospho-D-ribosylamino)pyrimidin-4(3H)-one + formate  (cytosol)
   Genes: (c3795) or (c1746)

7. 2,5-diamino-6-(5-phosphoribitylamino)pyrimidin-4(3H)-one deaminase
   H+ + 2,5-diamino-6-(5-phospho-D-ribitylamino)pyrimidin-4(3H)-one + H2O -> 5-amino-6-(5-phospho-D-ribitylamino)uracil + ammonium  (cytosol)
   Genes: c0524

Genes: c3795, c0029, c1746, c0525, c2056, c0524

Subsystem: flavin biosynthesis III (fungi)